Path2Models BMID000000140483: Lysine biosynthesis
Organism: Yersinia pseudotuberculosis serotype IB (strain PB1/+)
16 reactions and 29 genes.
The model assigns no subsystems; reactions are grouped by the KEGG pathway of their KEGG reaction, so a group may be only a fragment of its pathway. Arrows are two-way because the pipeline did not curate directions.

reaction | equation | compartment | EC | gene rule | PMID
ATP:L-aspartate 4-phosphotransferase | ATP + L-aspartate(1-) <=> 4-phosphonato-L-aspartic acid(2-) + ADP | intracellular | 2.7.2.4 | YPTS_0109 or YPTS_0626 or YPTS_3836 or MetaCyc_GHIH_3976_MONOMER | -
L-Aspartate-4-semialdehyde:NADP+ oxidoreductase (phosphorylating) | H(+) + 4-phosphonato-L-aspartic acid(2-) + NADPH <=> L-aspartate 4-semialdehyde + NADP(+) + phosphate | intracellular | 1.2.1.11 | YPTS_3990 or MetaCyc_GHIH_2841_MONOMER or MetaCyc_GHIH_4131_MONOMER | -
L-Homoserine:NAD+ oxidoreductase | H(+) + NADH(2-) + L-aspartate 4-semialdehyde <=> L-homoserine zwitterion + NAD(+) | intracellular | 1.1.1.3 | YPTS_0109 or YPTS_0626 | -
L-homoserine:NADP+ oxidoreductase | H(+) + L-aspartate 4-semialdehyde + NADPH <=> L-homoserine zwitterion + NADP(+) | intracellular | 1.1.1.3 | YPTS_0109 or YPTS_0626 or MetaCyc_GHIH_196_MONOMER or MetaCyc_GHIH_730_MONOMER | -
2,3,4,5-Tetrahydrodipicolinate:NADP+ oxidoreductase | H(+) + NADPH + (S)-2,3-dihydrodipicolinate <=> (S)-2,3,4,5-tetrahydrodipicolinate(2-) + NADP(+) | intracellular | 1.3.1.26 | YPTS_0646 or MetaCyc_GHIH_750_MONOMER | -
2,3,4,5-Tetrahydrodipicolinate:NAD+ oxidoreductase | H(+) + NADH(2-) + (S)-2,3-dihydrodipicolinate <=> (S)-2,3,4,5-tetrahydrodipicolinate(2-) + NAD(+) | intracellular | 1.3.1.26 | YPTS_0646 | -
Succinyl-CoA:2,3,4,5-tetrahydropyridine-2,6-dicarboxylate N-succinyltransferase | H2O + (S)-2,3,4,5-tetrahydrodipicolinate(2-) + succinyl-CoA(5-) <=> CoA + L-2-succinylamino-6-oxoheptanedioate(3-) | intracellular | 2.3.1.117 | YPTS_3126 | -
N-Succinyl-L-2,6-diaminoheptanedioate:2-oxoglutarate amino-transferase | L-2-succinylamino-6-oxoheptanedioate(3-) + L-glutamate <=> N-(3-carboxylatopropionyl)-LL-2,6-diaminopimelate(2-) + 2-oxoglutarate | intracellular | 2.6.1.17 | YPTS_3924 or MetaCyc_GHIH_4065_MONOMER | -
N-Succinyl-LL-2,6-diaminoheptanedioate amidohydrolase | succinate(2-) + (2S,6S)-2,6-diaminopimelic acid dizwitterion <=> N-(3-carboxylatopropionyl)-LL-2,6-diaminopimelate(2-) + H2O | intracellular | 3.5.1.18 | YPTS_2879 or MetaCyc_GHIH_3011_MONOMER | -
R04336 | H(+) + H2O + (S)-2,3,4,5-tetrahydrodipicolinate(2-) <=> (S)-2-amino-6-oxopimelate | intracellular | 3.5.99.- | - | -
L-aspartate-4-semialdehyde hydro-lyase [adding pyruvate and cyclizing; (2S,4S)-4-hydroxy-2,3,4,5-tetrahydrodipicolinate-forming] | pyruvate + L-aspartate 4-semialdehyde <=> H(+) + H2O + (4S)-4-hydroxy-2,3,4,5-tetrahydro-(2S)-dipicolinate | intracellular | 4.3.3.-, 4.3.3.7 | YPTS_2889 or MetaCyc_GHIH_2975_MONOMER or MetaCyc_GHIH_3021_MONOMER | -
UDP-N-acetylmuramoyl-L-alanyl-D-glutamyl-meso-2,6-diaminoheptanedioate:D-alanyl-D-alanine ligase(ADP-forming) | H(+) + UDP-N-acetylmuramoyl-L-alanyl-D-glutamyl-6-carboxy-L-lysyl-D-alanyl-D-alanine + ADP + phosphate <=> UDP-N-acetylmuramoyl-L-alanyl-D-gamma-glutamyl-meso-2,6-diaminoheptanedioate(4-) + ATP + D-alanyl-D-alanine | intracellular | 6.3.2.10, 6.3.2.15 | YPTS_0711 or MetaCyc_GHIH_815_MONOMER | -
UDP-N-acetylmuramoyl-L-alanyl-D-glutamate:(L)-meso-2,6-diaminoheptanedioate gamma-ligase (ADP-forming) | H(+) + UDP-N-acetylmuramoyl-L-alanyl-D-gamma-glutamyl-meso-2,6-diaminoheptanedioate(4-) + ADP + phosphate <=> ATP + meso-2,6-diaminopimelic acid dizwitterion + UDP-N-acetylmuramoyl-L-alanyl-D-glutamate(4-) | intracellular | 6.3.2.13 | YPTS_0710 or MetaCyc_GHIH_814_MONOMER | -
LL-2,6-Diaminoheptanedioate 2-epimerase | (2S,6S)-2,6-diaminopimelic acid dizwitterion <=> meso-2,6-diaminopimelic acid dizwitterion | intracellular | 5.1.1.7 | YPTS_0203 or MetaCyc_GHIH_297_MONOMER | -
meso-2,6-diaminoheptanedioate carboxy-lyase (L-lysine-forming) | H(+) + meso-2,6-diaminopimelic acid dizwitterion <=> CO(2) + L-lysinium(1+) | intracellular | 4.1.1.20 | YPTS_1936 or YPTS_3167 or MetaCyc_GHIH_3305_MONOMER | -
2-Hydroxybutane-1,2,4-tricarboxylate hydro-lyase | H2O + but-1-ene-1,2,4-tricarboxylate <=> (2R)-homocitrate | intracellular | 4.2.1.114, 4.2.1.36, 4.2.1.79 | YPTS_2213 | -

Genes: YPTS_0109, YPTS_0626, YPTS_3836, MetaCyc_GHIH_3976_MONOMER, YPTS_3990, MetaCyc_GHIH_2841_MONOMER, MetaCyc_GHIH_4131_MONOMER, MetaCyc_GHIH_196_MONOMER, MetaCyc_GHIH_730_MONOMER, YPTS_0711, MetaCyc_GHIH_815_MONOMER, YPTS_2889, MetaCyc_GHIH_2975_MONOMER, MetaCyc_GHIH_3021_MONOMER, YPTS_0646, MetaCyc_GHIH_750_MONOMER, YPTS_3126, YPTS_3924, MetaCyc_GHIH_4065_MONOMER, YPTS_2879, MetaCyc_GHIH_3011_MONOMER, YPTS_0203, MetaCyc_GHIH_297_MONOMER, YPTS_1936, YPTS_3167, MetaCyc_GHIH_3305_MONOMER, YPTS_0710, MetaCyc_GHIH_814_MONOMER, YPTS_2213